Pathway: Phenylalanine, tyrosine and tryptophan biosynthesis - Kitasatospora sp. NA04385
KEGG pathway kis00400
Organism: Kitasatospora sp. NA04385 (Prokaryotes > Bacteria > Actinomycetota > Kitasatospora)
Derived from the reference map by orthology, which does not show that the pathway is active here.
Only part of this genome's gene assignments is listed here.
Class: Metabolism > Amino acid metabolism

Tryptophan biosynthesis, chorismate => tryptophan (module M00023, complete in this genome):
1. Chorismate => Anthranilate. Chorismate + Ammonia <=> Anthranilate + Pyruvate + H2O (R00985, EC 4.1.3.27). Catalysed by anthranilate synthase component I: HUT16_08805. Alternatively: Chorismate + L-Glutamine <=> Anthranilate + Pyruvate + L-Glutamate (R00986, EC 4.1.3.27). Catalysed by anthranilate synthase component I: HUT16_08805.
2. Anthranilate <=> N-(5-Phospho-D-ribosyl)anthranilate. N-(5-Phospho-D-ribosyl)anthranilate + Diphosphate <=> Anthranilate + 5-Phospho-alpha-D-ribose 1-diphosphate (R01073, EC 2.4.2.18). Catalysed by anthranilate phosphoribosyltransferase: trpD (HUT16_09390).
3. N-(5-Phospho-D-ribosyl)anthranilate <=> 1-(2-Carboxyphenylamino)-1-deoxy-D-ribulose 5-phosphate (R03509, EC 5.3.1.24). Catalysed by phosphoribosyl isomerase A: priA (HUT16_08855).
4. 1-(2-Carboxyphenylamino)-1-deoxy-D-ribulose 5-phosphate <=> Indoleglycerol phosphate. 1-(2-Carboxyphenylamino)-1-deoxy-D-ribulose 5-phosphate <=> Indoleglycerol phosphate + CO2 + H2O (R03508, EC 4.1.1.48). Catalysed by indole-3-glycerol phosphate synthase: trpC (HUT16_08775).
5. Indoleglycerol phosphate <=> L-Tryptophan. L-Serine + Indoleglycerol phosphate <=> L-Tryptophan + D-Glyceraldehyde 3-phosphate + H2O (R02722, EC 4.2.1.20). Catalysed by tryptophan synthase beta chain: trpB (HUT16_08770).

Shikimate pathway, phosphoenolpyruvate + erythrose-4P => chorismate (module M00022, partly present):
1. Phosphoenolpyruvate + D-Erythrose 4-phosphate => 2-Dehydro-3-deoxy-D-arabino-heptonate 7-phosphate. Phosphoenolpyruvate + D-Erythrose 4-phosphate + H2O <=> 2-Dehydro-3-deoxy-D-arabino-heptonate 7-phosphate + Orthophosphate (R01826, EC 2.5.1.54). Catalysed by 3-deoxy-7-phosphoheptulonate synthase: HUT16_04085, HUT16_09240, HUT16_23755.
2. 2-Dehydro-3-deoxy-D-arabino-heptonate 7-phosphate => 3-Dehydroquinate. Reaction R03083.
3. 3-Dehydroquinate <=> 3-Dehydroshikimate. 3-Dehydroquinate <=> 3-Dehydroshikimate + H2O (R03084, EC 4.2.1.10). Catalysed by 3-dehydroquinate dehydratase II: aroQ (HUT16_05730).
4. 3-Dehydroshikimate <=> Shikimate. Reaction R02413.
5. Shikimate => Shikimate 3-phosphate. Reaction R02412.
6. Shikimate 3-phosphate <=> 5-O-(1-Carboxyvinyl)-3-phosphoshikimate. Phosphoenolpyruvate + Shikimate 3-phosphate <=> Orthophosphate + 5-O-(1-Carboxyvinyl)-3-phosphoshikimate (R03460, EC 2.5.1.19). Catalysed by 3-phosphoshikimate 1-carboxyvinyltransferase: aroA (HUT16_08005), aroA (HUT16_22615).
7. 5-O-(1-Carboxyvinyl)-3-phosphoshikimate => Chorismate. 5-O-(1-Carboxyvinyl)-3-phosphoshikimate <=> Chorismate + Orthophosphate (R01714, EC 4.2.3.5). Catalysed by chorismate synthase: aroC (HUT16_05745).

Further reactions:
- Prephenate => Phenylpyruvate. Prephenate <=> Phenylpyruvate + H2O + CO2 (R01373, EC 4.2.1.51). Catalysed by prephenate dehydratase: pheA (HUT16_19035).
- Phenylpyruvate <=> L-Phenylalanine. L-Phenylalanine + 2-Oxoglutarate <=> Phenylpyruvate + L-Glutamate (R00694, EC 2.6.1.1). Catalysed by aspartate aminotransferase: HUT16_13965.
- 3-(4-Hydroxyphenyl)pyruvate <=> L-Tyrosine. L-Tyrosine + 2-Oxoglutarate <=> 3-(4-Hydroxyphenyl)pyruvate + L-Glutamate (R00734, EC 2.6.1.1). Catalysed by aspartate aminotransferase: HUT16_13965.
- L-Arogenate => L-Phenylalanine. L-Arogenate <=> L-Phenylalanine + H2O + CO2 (R00691, EC 4.2.1.51). Catalysed by prephenate dehydratase: pheA.
- Indoleglycerol phosphate <=> Indole. Indoleglycerol phosphate <=> Indole + D-Glyceraldehyde 3-phosphate (R02340, EC 4.2.1.20). Catalysed by tryptophan synthase beta chain: trpB.
- Indole => L-Tryptophan. L-Serine + Indole <=> L-Tryptophan + H2O (R00674, EC 4.2.1.20). Catalysed by tryptophan synthase beta chain: trpB.

Modules complete in this genome:
- Tryptophan biosynthesis, chorismate => tryptophan (M00023)
